Biosynthesis of cofactors - Mucilaginibacter rubeus
KEGG pathway mrub01240
Organism: Mucilaginibacter rubeus (Prokaryotes > Bacteria > Bacteroidota > Mucilaginibacter)
Derived from the reference map by orthology, which does not show that the pathway is active here.
Class: Pathway map

Heme biosynthesis, plants and bacteria, glutamate => heme (module M00121, complete in this genome)
(1) L-Glutamate => L-Glutamyl-tRNA(Glu). tRNA(Glu) + L-Glutamate + ATP <=> L-Glutamyl-tRNA(Glu) + Diphosphate + AMP (R05578, EC 6.1.1.17). Catalysed by glutamyl-tRNA synthetase: DEO27_023910, DEO27_025890.
(2) L-Glutamyl-tRNA(Glu) => (S)-4-Amino-5-oxopentanoate. L-Glutamyl-tRNA(Glu) + NADPH + H+ <=> (S)-4-Amino-5-oxopentanoate + tRNA(Glu) + NADP+ (R04109, EC 1.2.1.70). Catalysed by glutamyl-tRNA reductase: hemA (DEO27_011660), hemA (DEO27_019545).
(3) (S)-4-Amino-5-oxopentanoate => 5-Aminolevulinate. 5-Aminolevulinate <=> (S)-4-Amino-5-oxopentanoate (R02272, EC 5.4.3.8). Catalysed by glutamate-1-semialdehyde 2,1-aminomutase: DEO27_006385, hemL (DEO27_019585).
(4) 5-Aminolevulinate => Porphobilinogen. 2 5-Aminolevulinate <=> Porphobilinogen + 2 H2O (R00036, EC 4.2.1.24). Catalysed by porphobilinogen synthase: hemB (DEO27_019580).
(5) Porphobilinogen => Hydroxymethylbilane. 4 Porphobilinogen + H2O <=> Hydroxymethylbilane + 4 Ammonia (R00084, EC 2.5.1.61). Catalysed by hydroxymethylbilane synthase: hemC (DEO27_019575).
(6) Hydroxymethylbilane => Uroporphyrinogen III. Hydroxymethylbilane <=> Uroporphyrinogen III + H2O (R03165, EC 4.2.1.75). Catalysed by uroporphyrinogen-III synthase: DEO27_022080.
(7) Uroporphyrinogen III => Coproporphyrinogen III. Uroporphyrinogen III <=> Coproporphyrinogen III + 4 CO2 (R03197, EC 4.1.1.37). Catalysed by uroporphyrinogen decarboxylase: hemE (DEO27_019605).
(8) Coproporphyrinogen III => Protoporphyrinogen IX. Coproporphyrinogen III + Oxygen <=> Protoporphyrinogen IX + 2 CO2 + 2 H2O (R03220, EC 1.3.3.3). Catalysed by coproporphyrinogen III oxidase: hemF (DEO27_009990). Alternatively: Coproporphyrinogen III + 2 S-Adenosyl-L-methionine <=> Protoporphyrinogen IX + 2 CO2 + 2 L-Methionine + 2 5'-Deoxyadenosine (R06895, EC 1.3.98.3). Catalysed by oxygen-independent coproporphyrinogen III oxidase: hemN (DEO27_012060).
(9) Protoporphyrinogen IX => Protoporphyrin. Reaction R03222 or R09489 or R12605. No gene is listed for this step.
(10) Protoporphyrin => Heme. Protoporphyrin + Fe2+ <=> Heme + 2 H+ (R00310, EC 4.98.1.1). Catalysed by protoporphyrin/coproporphyrin ferrochelatase: DEO27_031180.

Tetrahydrofolate biosynthesis, GTP => THF (module M00126, complete in this genome)
(1) GTP => Formamidopyrimidine nucleoside triphosphate. GTP + H2O <=> Formamidopyrimidine nucleoside triphosphate (R00428, EC 3.5.4.16). Catalysed by GTP cyclohydrolase IA: folE (DEO27_021545), folE (DEO27_028780).
(2) Formamidopyrimidine nucleoside triphosphate => 2,5-Diaminopyrimidine nucleoside triphosphate. Formamidopyrimidine nucleoside triphosphate + H2O <=> 2,5-Diaminopyrimidine nucleoside triphosphate + Formate (R05046, EC 3.5.4.16). Catalysed by GTP cyclohydrolase IA: folE.
(3) 2,5-Diaminopyrimidine nucleoside triphosphate <=> 2,5-Diamino-6-(5'-triphosphoryl-3',4'-trihydroxy-2'-oxopentyl)-amino-4-oxopyrimidine (R05048, EC 3.5.4.16). Catalysed by GTP cyclohydrolase IA: folE.
(4) 2,5-Diamino-6-(5'-triphosphoryl-3',4'-trihydroxy-2'-oxopentyl)-amino-4-oxopyrimidine => 7,8-Dihydroneopterin 3'-triphosphate. 7,8-Dihydroneopterin 3'-triphosphate + H2O <=> 2,5-Diamino-6-(5'-triphosphoryl-3',4'-trihydroxy-2'-oxopentyl)-amino-4-oxopyrimidine (R04639, EC 3.5.4.16). Catalysed by GTP cyclohydrolase IA: folE.
(5) 7,8-Dihydroneopterin 3'-triphosphate => Dihydroneopterin phosphate. Reaction R04638. No gene is listed for this step.
(6) Dihydroneopterin phosphate => 7,8-Dihydroneopterin. Reaction R04621. No gene is listed for this step.
- Alternative to steps 5-6: 7,8-Dihydroneopterin 3'-triphosphate => 7,8-Dihydroneopterin. 7,8-Dihydroneopterin 3'-triphosphate + 3 H2O <=> 7,8-Dihydroneopterin + 3 Orthophosphate (R04620, EC 3.1.3.1). Catalysed by alkaline phosphatase: DEO27_013190.
(7) 7,8-Dihydroneopterin => 6-(Hydroxymethyl)-7,8-dihydropterin. 7,8-Dihydroneopterin <=> Glycolaldehyde + 6-(Hydroxymethyl)-7,8-dihydropterin (R03504, EC 4.1.2.25). Catalysed by 7,8-dihydroneopterin aldolase/epimerase/oxygenase: folB (DEO27_009625).
(8) 6-(Hydroxymethyl)-7,8-dihydropterin => 6-Hydroxymethyl-7,8-dihydropterin diphosphate. ATP + 6-(Hydroxymethyl)-7,8-dihydropterin <=> AMP + 6-Hydroxymethyl-7,8-dihydropterin diphosphate (R03503, EC 2.7.6.3). Catalysed by 2-amino-4-hydroxy-6-hydroxymethyldihydropteridine diphosphokinase: folK (DEO27_005355).
(9) From the product of step 7: 6-(Hydroxymethyl)-7,8-dihydropterin => Dihydropteroate. 6-(Hydroxymethyl)-7,8-dihydropterin + 4-Aminobenzoate <=> Dihydropteroate + H2O (R03066, EC 2.5.1.15). Catalysed by dihydropteroate synthase: folP (DEO27_001075).
(10) From the product of step 8: 6-Hydroxymethyl-7,8-dihydropterin diphosphate => Dihydropteroate. 6-Hydroxymethyl-7,8-dihydropterin diphosphate + 4-Aminobenzoate <=> Diphosphate + Dihydropteroate (R03067, EC 2.5.1.15). Catalysed by dihydropteroate synthase: folP.
(11) Dihydropteroate => Dihydrofolate. ATP + Dihydropteroate + L-Glutamate <=> ADP + Orthophosphate + Dihydrofolate (R02237, EC 6.3.2.12, 6.3.2.17). Catalysed by dihydrofolate synthase / folylpolyglutamate synthase: DEO27_016755.
(12) Dihydrofolate <=> Tetrahydrofolate. Tetrahydrofolate + NAD+ <=> Dihydrofolate + NADH + H+ (R00936, EC 1.5.1.3). Catalysed by dihydrofolate reductase: DEO27_005230. Alternatively: Tetrahydrofolate + NADP+ <=> Dihydrofolate + NADPH + H+ (R00939, EC 1.5.1.3). Catalysed by dihydrofolate reductase: DEO27_005230.

Menaquinone biosynthesis, futalosine pathway (module M00930, complete in this genome)
(1) Chorismate => 3-[(1-Carboxyvinyl)oxy]benzoate. Chorismate <=> 3-[(1-Carboxyvinyl)oxy]benzoate + H2O (R10666, EC 4.2.1.151). Catalysed by chorismate dehydratase: DEO27_010030.
(2) 3-[(1-Carboxyvinyl)oxy]benzoate => 6-Amino-6-deoxyfutalosine. S-Adenosyl-L-methionine + 3-[(1-Carboxyvinyl)oxy]benzoate + H2O <=> 6-Amino-6-deoxyfutalosine + L-Methionine + HCO3- (R10667, EC 2.5.1.120). Catalysed by aminodeoxyfutalosine synthase: mqnE (DEO27_010040).
(3) 6-Amino-6-deoxyfutalosine => Futalosine. 6-Amino-6-deoxyfutalosine + H2O <=> Futalosine + Ammonia (R10695, EC 3.5.4.40). Catalysed by aminodeoxyfutalosine deaminase: DEO27_020295.
(4) Futalosine => Dehypoxanthine futalosine. Futalosine + H2O <=> Dehypoxanthine futalosine + Hypoxanthine (R08587, EC 3.2.2.26). Catalysed by futalosine hydrolase: mqnB (DEO27_028790).
(5) Dehypoxanthine futalosine => Cyclic dehypoxanthine futalosine. Dehypoxanthine futalosine + S-Adenosyl-L-methionine <=> Cyclic dehypoxanthine futalosine + 5'-Deoxyadenosine + L-Methionine (R08588, EC 1.21.98.1). Catalysed by cyclic dehypoxanthinyl futalosine synthase: mqnC (DEO27_006825).
(6) Cyclic dehypoxanthine futalosine => 1,4-Dihydroxy-6-naphthoate. Cyclic dehypoxanthine futalosine <=> 1,4-Dihydroxy-6-naphthoate + Glycerone (R08589, EC 4.1.99.29). Catalysed by 5,8-dihydroxy-2-naphthoate synthase: DEO27_028795.

Pyrimidine ribonucleotide biosynthesis, UMP => UDP/UTP,CDP/CTP (module M00052, complete in this genome)
(1) UMP <=> UDP. ATP + UMP <=> ADP + UDP (R00158, EC 2.7.4.22). Catalysed by uridylate kinase: DEO27_031150.
(2) UDP <=> UTP. ATP + UDP <=> ADP + UTP (R00156, EC 2.7.4.6). Catalysed by nucleoside-diphosphate kinase: DEO27_022625.
(3) UTP => CTP. ATP + UTP + Ammonia <=> ADP + Orthophosphate + CTP (R00571, EC 6.3.4.2). Catalysed by CTP synthase: DEO27_005415. Alternatively: ATP + UTP + L-Glutamine + H2O <=> ADP + Orthophosphate + CTP + L-Glutamate (R00573, EC 6.3.4.2). Catalysed by CTP synthase: DEO27_005415.
(4) CTP <=> CDP. ATP + CDP <=> ADP + CTP (R00570, EC 2.7.4.6). Catalysed by nucleoside-diphosphate kinase: DEO27_022625.

NAD biosynthesis, aspartate => quinolinate => NAD (module M00115, complete in this genome)
(1) L-Aspartate => Iminoaspartate. L-Aspartate + Oxygen <=> Iminoaspartate + Hydrogen peroxide (R00481, EC 1.4.3.16). Catalysed by L-aspartate oxidase: nadB (DEO27_025450).
(2) Iminoaspartate => Quinolinate. Quinolinate + 2 H2O + Orthophosphate <=> Iminoaspartate + Glycerone phosphate (R04292, EC 2.5.1.72). Catalysed by quinolinate synthase: nadA (DEO27_025455).
(3) Quinolinate => Nicotinate D-ribonucleotide. Nicotinate D-ribonucleotide + Diphosphate + CO2 <=> Quinolinate + 5-Phospho-alpha-D-ribose 1-diphosphate (R03348, EC 2.4.2.19). Catalysed by nicotinate-nucleotide pyrophosphorylase (carboxylating): nadC (DEO27_018260).
(4) Nicotinate D-ribonucleotide => Deamino-NAD+. ATP + Nicotinate D-ribonucleotide <=> Diphosphate + Deamino-NAD+ (R03005, EC 2.7.7.18). Catalysed by nicotinate-nucleotide adenylyltransferase: DEO27_026540.
(5) Deamino-NAD+ => NAD+. ATP + Deamino-NAD+ + L-Glutamine + H2O <=> AMP + Diphosphate + NAD+ + L-Glutamate (R00257, EC 6.3.5.1). Catalysed by NAD+ synthase (glutamine-hydrolysing): DEO27_021965.

Coenzyme A biosynthesis, pantothenate => CoA (module M00120, complete in this genome)
(1) Pantothenate => D-4'-Phosphopantothenate. ATP + Pantothenate <=> ADP + D-4'-Phosphopantothenate (R03018, EC 2.7.1.33). Catalysed by type III pantothenate kinase: DEO27_020405.
(2) D-4'-Phosphopantothenate => (R)-4'-Phosphopantothenoyl-L-cysteine. CTP + D-4'-Phosphopantothenate + L-Cysteine <=> CMP + Diphosphate + (R)-4'-Phosphopantothenoyl-L-cysteine (R04231, EC 6.3.2.5). Catalysed by phosphopantothenoylcysteine decarboxylase / phosphopantothenate---cysteine ligase: coaBC (DEO27_023090).
(3) (R)-4'-Phosphopantothenoyl-L-cysteine => Pantetheine 4'-phosphate. (R)-4'-Phosphopantothenoyl-L-cysteine <=> Pantetheine 4'-phosphate + CO2 (R03269, EC 4.1.1.36). Catalysed by phosphopantothenoylcysteine decarboxylase / phosphopantothenate---cysteine ligase: coaBC.
(4) Pantetheine 4'-phosphate => Dephospho-CoA. ATP + Pantetheine 4'-phosphate <=> Diphosphate + Dephospho-CoA (R03035, EC 2.7.7.3). Catalysed by pantetheine-phosphate adenylyltransferase: coaD (DEO27_009245).
(5) Dephospho-CoA => CoA. ATP + Dephospho-CoA <=> ADP + CoA (R00130, EC 2.7.1.24). Catalysed by dephospho-CoA kinase: DEO27_018015.

Biotin biosynthesis, pimeloyl-ACP/CoA => biotin (module M00123, complete in this genome)
(1) Pimeloyl-[acyl-carrier protein] => 8-Amino-7-oxononanoate. Pimeloyl-[acyl-carrier protein] + L-Alanine <=> 8-Amino-7-oxononanoate + Acyl-carrier protein + CO2 (R10124, EC 2.3.1.47). Catalysed by 8-amino-7-oxononanoate synthase: DEO27_004865, DEO27_006525.
(2) New starting compound: Pimeloyl-CoA => 8-Amino-7-oxononanoate. Pimeloyl-CoA + L-Alanine <=> 8-Amino-7-oxononanoate + CoA + CO2 (R03210, EC 2.3.1.47). Catalysed by 8-amino-7-oxononanoate synthase: DEO27_004865, DEO27_006525.
(3) 8-Amino-7-oxononanoate => 7,8-Diaminononanoate. S-Adenosyl-L-methionine + 8-Amino-7-oxononanoate <=> S-Adenosyl-4-methylthio-2-oxobutanoate + 7,8-Diaminononanoate (R03231, EC 2.6.1.62). Catalysed by adenosylmethionine---8-amino-7-oxononanoate aminotransferase: bioA (DEO27_004915).
(4) 7,8-Diaminononanoate => Dethiobiotin. ATP + 7,8-Diaminononanoate + CO2 <=> ADP + Orthophosphate + Dethiobiotin (R03182, EC 6.3.3.3). Catalysed by dethiobiotin synthetase: bioD (DEO27_006520).
(5) Dethiobiotin => Biotin. Dethiobiotin + Sulfur donor + 2 S-Adenosyl-L-methionine + 2 e- + 2 H+ <=> Biotin + 2 L-Methionine + 2 5'-Deoxyadenosine (R01078, EC 2.8.1.6). Catalysed by biotin synthase: bioB (DEO27_010315).

Adenine ribonucleotide biosynthesis, IMP => ADP,ATP (module M00049, complete in this genome)
(1) IMP => N6-(1,2-Dicarboxyethyl)-AMP. GTP + IMP + L-Aspartate <=> GDP + Orthophosphate + N6-(1,2-Dicarboxyethyl)-AMP (R01135, EC 6.3.4.4). Catalysed by adenylosuccinate synthase: DEO27_018175.
(2) N6-(1,2-Dicarboxyethyl)-AMP => AMP. N6-(1,2-Dicarboxyethyl)-AMP <=> Fumarate + AMP (R01083, EC 4.3.2.2). Catalysed by adenylosuccinate lyase: purB (DEO27_008640).
(3) AMP => ADP. ATP + AMP <=> 2 ADP (R00127, EC 2.7.4.3). Catalysed by adenylate kinase: DEO27_019400.
(4) ADP => ATP. ATP + NDP <=> ADP + Nucleoside triphosphate (R00331, EC 2.7.4.6). Catalysed by nucleoside-diphosphate kinase: DEO27_022625.

Lipoic acid biosynthesis, plants and bacteria, octanoyl-ACP => dihydrolipoyl-E2/H (module M00881, complete in this genome)
(1) Octanoyl-[acp] => [Lipoyl-carrier protein E2]-N6-octanoyl-L-lysine. Octanoyl-[acp] + Lipoyl-carrier protein E2 <=> [Lipoyl-carrier protein E2]-N6-octanoyl-L-lysine + Acyl-carrier protein (R12427, EC 2.3.1.181). Catalysed by lipoyl(octanoyl) transferase: lipB (DEO27_022425).
(2) [Lipoyl-carrier protein E2]-N6-octanoyl-L-lysine => Enzyme N6-(dihydrolipoyl)lysine. [Lipoyl-carrier protein E2]-N6-octanoyl-L-lysine + [Fe-S] cluster scaffold protein carrying a [4Fe-4S]2+ cluster + 2 S-Adenosyl-L-methionine + 2 Reduced [2Fe-2S] ferredoxin + 8 H+ <=> Enzyme N6-(dihydrolipoyl)lysine + [Fe-S] cluster scaffold protein + 2 Hydrogen sulfide + 4 Fe2+ + 2 L-Methionine + 2 5'-Deoxyadenosine + 2 Oxidized [2Fe-2S] ferredoxin (R12423, EC 2.8.1.8). Catalysed by lipoyl synthase: lipA (DEO27_022660).
(3) From the substrate of step 1: Octanoyl-[acp] => [Glycine cleavage system H]-N6-octanoyl-L-lysine. Octanoyl-[acp] + Glycine cleavage system H <=> [Glycine cleavage system H]-N6-octanoyl-L-lysine + Acyl-carrier protein (R12428, EC 2.3.1.181). Catalysed by lipoyl(octanoyl) transferase: lipB.
(4) [Glycine cleavage system H]-N6-octanoyl-L-lysine => Dihydrolipoylprotein. [Glycine cleavage system H]-N6-octanoyl-L-lysine + [Fe-S] cluster scaffold protein carrying a [4Fe-4S]2+ cluster + 2 S-Adenosyl-L-methionine + 2 Reduced [2Fe-2S] ferredoxin + 8 H+ <=> Dihydrolipoylprotein + [Fe-S] cluster scaffold protein + 2 Hydrogen sulfide + 4 Fe2+ + 2 L-Methionine + 2 5'-Deoxyadenosine + 2 Oxidized [2Fe-2S] ferredoxin (R12424, EC 2.8.1.8). Catalysed by lipoyl synthase: lipA.

Riboflavin biosynthesis, plants and bacteria, GTP => riboflavin/FMN/FAD (module M00125, partly present)
(1) GTP => 2,5-Diamino-6-(5-phospho-D-ribosylamino)pyrimidin-4(3H)-one. GTP + 4 H2O <=> Formate + 2,5-Diamino-6-(5-phospho-D-ribosylamino)pyrimidin-4(3H)-one + 2 Orthophosphate (R00425, EC 3.5.4.25). Catalysed by 3,4-dihydroxy 2-butanone 4-phosphate synthase / GTP cyclohydrolase II: DEO27_020020.
(2) 2,5-Diamino-6-(5-phospho-D-ribosylamino)pyrimidin-4(3H)-one => 5-Amino-6-(5'-phosphoribosylamino)uracil. 2,5-Diamino-6-(5-phospho-D-ribosylamino)pyrimidin-4(3H)-one + H2O <=> 5-Amino-6-(5'-phosphoribosylamino)uracil + Ammonia (R03459, EC 3.5.4.26). Catalysed by diaminohydroxyphosphoribosylaminopyrimidine deaminase / 5-amino-6-(5-phosphoribosylamino)uracil reductase: ribD (DEO27_010335).
(3) 5-Amino-6-(5'-phosphoribosylamino)uracil => 5-Amino-6-(5'-phospho-D-ribitylamino)uracil. 5-Amino-6-(5'-phospho-D-ribitylamino)uracil + NADP+ <=> 5-Amino-6-(5'-phosphoribosylamino)uracil + NADPH + H+ (R03458, EC 1.1.1.193). Catalysed by diaminohydroxyphosphoribosylaminopyrimidine deaminase / 5-amino-6-(5-phosphoribosylamino)uracil reductase: ribD.
(4) 5-Amino-6-(5'-phospho-D-ribitylamino)uracil => 5-Amino-6-(1-D-ribitylamino)uracil. Reaction R07280. No gene is listed for this step.
(5) New starting compound: D-Ribulose 5-phosphate => L-3,4-Dihydroxybutan-2-one 4-phosphate. D-Ribulose 5-phosphate <=> L-3,4-Dihydroxybutan-2-one 4-phosphate + Formate (R07281, EC 4.1.99.12). Catalysed by 3,4-dihydroxy 2-butanone 4-phosphate synthase / GTP cyclohydrolase II: DEO27_020020.
(6) 5-Amino-6-(1-D-ribitylamino)uracil + L-3,4-Dihydroxybutan-2-one 4-phosphate => 6,7-Dimethyl-8-(D-ribityl)lumazine. 5-Amino-6-(1-D-ribitylamino)uracil + L-3,4-Dihydroxybutan-2-one 4-phosphate <=> 6,7-Dimethyl-8-(D-ribityl)lumazine + 2 H2O + Orthophosphate (R04457, EC 2.5.1.78). Catalysed by 6,7-dimethyl-8-ribityllumazine synthase: DEO27_022650.
(7) 6,7-Dimethyl-8-(D-ribityl)lumazine => Riboflavin. 2 6,7-Dimethyl-8-(D-ribityl)lumazine <=> Riboflavin + 5-Amino-6-(1-D-ribitylamino)uracil (R00066, EC 2.5.1.9). Catalysed by riboflavin synthase: DEO27_007260.
(8) Riboflavin => FMN. ATP + Riboflavin <=> ADP + FMN (R00549, EC 2.7.1.26). Catalysed by riboflavin kinase / FMN adenylyltransferase: DEO27_029260.
(9) FMN => FAD. ATP + FMN <=> Diphosphate + FAD (R00161, EC 2.7.7.2). Catalysed by riboflavin kinase / FMN adenylyltransferase: DEO27_029260.

Pimeloyl-ACP biosynthesis, BioC-BioH pathway, malonyl-ACP => pimeloyl-ACP (module M00572, partly present)
(1) Malonyl-[acyl-carrier protein] => Malonyl-[acp] methyl ester. Reaction R09543. No gene is listed for this step.
(2) Malonyl-[acp] methyl ester => 3-Ketoglutaryl-[acp] methyl ester. Malonyl-[acp] methyl ester + Malonyl-[acyl-carrier protein] <=> 3-Ketoglutaryl-[acp] methyl ester + CO2 + Acyl-carrier protein (R10115, EC 2.3.1.179, 2.3.1.41). Catalysed by 3-oxoacyl-[acyl-carrier-protein] synthase I: DEO27_024685, DEO27_024715, DEO27_024735; 3-oxoacyl-[acyl-carrier-protein] synthase II: fabF (DEO27_014865), fabF (DEO27_026570).
(3) 3-Ketoglutaryl-[acp] methyl ester => 3-Hydroxyglutaryl-[acp] methyl ester. 3-Ketoglutaryl-[acp] methyl ester + NADPH + H+ <=> 3-Hydroxyglutaryl-[acp] methyl ester + NADP+ (R10116, EC 1.1.1.100). Catalysed by 3-oxoacyl-[acyl-carrier protein] reductase: DEO27_011965, DEO27_016920, DEO27_017090, DEO27_021550, DEO27_022860, DEO27_022865, fabG (DEO27_024680), DEO27_024905, fabG (DEO27_030235).
(4) 3-Hydroxyglutaryl-[acp] methyl ester => Enoylglutaryl-[acp] methyl ester. 3-Hydroxyglutaryl-[acp] methyl ester <=> Enoylglutaryl-[acp] methyl ester + H2O (R10117, EC 4.2.1.59). Catalysed by 3-hydroxyacyl-[acyl-carrier-protein] dehydratase: DEO27_024760.
(5) Enoylglutaryl-[acp] methyl ester => Glutaryl-[acp] methyl ester. Enoylglutaryl-[acp] methyl ester + NADPH + H+ <=> Glutaryl-[acp] methyl ester + NADP+ (R10118, EC 1.3.1.10). Catalysed by enoyl-[acyl-carrier protein] reductase I: DEO27_000150.
(6) Glutaryl-[acp] methyl ester => 3-Ketopimeloyl-[acp] methyl ester. Glutaryl-[acp] methyl ester + Malonyl-[acyl-carrier protein] <=> 3-Ketopimeloyl-[acp] methyl ester + CO2 + Acyl-carrier protein (R10119, EC 2.3.1.179, 2.3.1.41). Catalysed by 3-oxoacyl-[acyl-carrier-protein] synthase I: DEO27_024685, DEO27_024715, DEO27_024735; 3-oxoacyl-[acyl-carrier-protein] synthase II: fabF.
(7) 3-Ketopimeloyl-[acp] methyl ester => 3-Hydroxypimeloyl-[acp] methyl ester. 3-Ketopimeloyl-[acp] methyl ester + NADPH + H+ <=> 3-Hydroxypimeloyl-[acp] methyl ester + NADP+ (R10120, EC 1.1.1.100). Catalysed by 3-oxoacyl-[acyl-carrier protein] reductase: DEO27_011965, DEO27_016920, DEO27_017090, DEO27_021550, DEO27_022860, DEO27_022865, fabG, DEO27_024905.
(8) 3-Hydroxypimeloyl-[acp] methyl ester => Enoylpimeloyl-[acp] methyl ester. 3-Hydroxypimeloyl-[acp] methyl ester <=> Enoylpimeloyl-[acp] methyl ester + H2O (R10121, EC 4.2.1.59). Catalysed by 3-hydroxyacyl-[acyl-carrier-protein] dehydratase: DEO27_024760.
(9) Enoylpimeloyl-[acp] methyl ester => Pimeloyl-[acyl-carrier protein] methyl ester. Enoylpimeloyl-[acp] methyl ester + NADPH + H+ <=> Pimeloyl-[acyl-carrier protein] methyl ester + NADP+ (R10122, EC 1.3.1.10). Catalysed by enoyl-[acyl-carrier protein] reductase I: DEO27_000150.
(10) Pimeloyl-[acyl-carrier protein] methyl ester => Pimeloyl-[acyl-carrier protein]. Reaction R09725. No gene is listed for this step.

Thiamine biosynthesis, prokaryotes, AIR (+ DXP/tyrosine) => TMP/TPP (module M00127, partly present)
(1) Sulfur-carrier protein => Adenylyl-[sulfur-carrier protein]. Reaction R07459. No gene is listed for this step.
(2) Adenylyl-[sulfur-carrier protein] => Thiocarboxy-[sulfur-carrier protein]. Reaction R07461. No gene is listed for this step.
(3) New starting compound: L-Tyrosine => Iminoglycine. L-Tyrosine + S-Adenosyl-L-methionine + Reduced acceptor <=> Iminoglycine + 4-Cresol + 5'-Deoxyadenosine + L-Methionine + Acceptor (R10246, EC 4.1.99.19). Catalysed by 2-iminoacetate synthase: thiH (DEO27_011480).
(4) 1-Deoxy-D-xylulose 5-phosphate + Iminoglycine + Thiocarboxy-[sulfur-carrier protein] => 2-[(2R,5Z)-2-Carboxy-4-methylthiazol-5(2H)-ylidene]ethyl phosphate. 1-Deoxy-D-xylulose 5-phosphate + Iminoglycine + Thiocarboxy-[sulfur-carrier protein] <=> 2-[(2R,5Z)-2-Carboxy-4-methylthiazol-5(2H)-ylidene]ethyl phosphate + Sulfur-carrier protein + 2 H2O (R10247, EC 2.8.1.10). Catalysed by thiazole synthase: DEO27_011475.
(5) 2-[(2R,5Z)-2-Carboxy-4-methylthiazol-5(2H)-ylidene]ethyl phosphate => 2-(2-Carboxy-4-methylthiazol-5-yl)ethyl phosphate. Reaction R09977. No gene is listed for this step.
(6) New starting compound: Aminoimidazole ribotide => 4-Amino-2-methyl-5-(phosphooxymethyl)pyrimidine. Aminoimidazole ribotide + S-Adenosyl-L-methionine <=> 4-Amino-2-methyl-5-(phosphooxymethyl)pyrimidine + 5'-Deoxyadenosine + L-Methionine + Formate + CO (R03472, EC 4.1.99.17). Catalysed by phosphomethylpyrimidine synthase: thiC (DEO27_011460).
(7) 4-Amino-2-methyl-5-(phosphooxymethyl)pyrimidine => 4-Amino-5-hydroxymethyl-2-methylpyrimidine diphosphate. ATP + 4-Amino-2-methyl-5-(phosphooxymethyl)pyrimidine <=> ADP + 4-Amino-5-hydroxymethyl-2-methylpyrimidine diphosphate (R04509, EC 2.7.4.7). Catalysed by hydroxymethylpyrimidine/phosphomethylpyrimidine kinase: thiD (DEO27_011490).
(8) 4-Amino-5-hydroxymethyl-2-methylpyrimidine diphosphate + 2-(2-Carboxy-4-methylthiazol-5-yl)ethyl phosphate => Thiamin monophosphate. 4-Amino-5-hydroxymethyl-2-methylpyrimidine diphosphate + 2-(2-Carboxy-4-methylthiazol-5-yl)ethyl phosphate <=> Thiamin monophosphate + Diphosphate + CO2 (R10712, EC 2.5.1.3). Catalysed by thiamine-phosphate pyrophosphorylase: DEO27_011465, DEO27_011470, DEO27_023775.
(9) Thiamin monophosphate => Thiamin diphosphate. ATP + Thiamin monophosphate <=> ADP + Thiamin diphosphate (R00617, EC 2.7.4.16). Catalysed by thiamine-monophosphate kinase: thiL (DEO27_025460).

De novo pyrimidine biosynthesis, glutamine (+ PRPP) => UMP (module M00051, partly present)
(1) L-Glutamine => Carbamoyl phosphate. 2 ATP + L-Glutamine + HCO3- + H2O <=> 2 ADP + Orthophosphate + L-Glutamate + Carbamoyl phosphate (R00575, EC 6.3.5.5). Catalysed by carbamoyl-phosphate synthase large subunit: DEO27_002625, carB (DEO27_022995); carbamoyl-phosphate synthase small subunit: carA (DEO27_030420).
(2) Carbamoyl phosphate => N-Carbamoyl-L-aspartate. Carbamoyl phosphate + L-Aspartate <=> Orthophosphate + N-Carbamoyl-L-aspartate (R01397, EC 2.1.3.2). Catalysed by aspartate carbamoyltransferase catalytic subunit: DEO27_017805.
(3) N-Carbamoyl-L-aspartate => (S)-Dihydroorotate. (S)-Dihydroorotate + H2O <=> N-Carbamoyl-L-aspartate (R01993, EC 3.5.2.3). Catalysed by dihydroorotase: DEO27_009390, DEO27_014255.
(4) (S)-Dihydroorotate => Orotate. (S)-Dihydroorotate + Quinone <=> Orotate + Hydroquinone (R01868, EC 1.3.5.2). Catalysed by dihydroorotate dehydrogenase: DEO27_001255.
(5) Orotate + 5-Phospho-alpha-D-ribose 1-diphosphate => Orotidine 5'-phosphate. Orotidine 5'-phosphate + Diphosphate <=> Orotate + 5-Phospho-alpha-D-ribose 1-diphosphate (R01870, EC 2.4.2.10). Catalysed by orotate phosphoribosyltransferase: DEO27_009235.
(6) Orotidine 5'-phosphate => UMP. Orotidine 5'-phosphate <=> UMP + CO2 (R00965, EC 4.1.1.23). Catalysed by orotidine-5'-phosphate decarboxylase: pyrF (DEO27_005380).

NAD biosynthesis, tryptophan => quinolinate => NAD (module M00912, partly present)
(1) L-Tryptophan => L-Formylkynurenine. L-Tryptophan + Oxygen <=> L-Formylkynurenine (R00678, EC 1.13.11.11). Catalysed by tryptophan 2,3-dioxygenase: DEO27_021750.
(2) L-Formylkynurenine => L-Kynurenine. Reaction R01959. No gene is listed for this step.
(3) L-Kynurenine => 3-Hydroxy-L-kynurenine. Reaction R01960. No gene is listed for this step.
(4) 3-Hydroxy-L-kynurenine => 3-Hydroxyanthranilate. 3-Hydroxy-L-kynurenine + H2O <=> 3-Hydroxyanthranilate + L-Alanine (R02668, EC 3.7.1.3). Catalysed by kynureninase: kynU (DEO27_009910).
(5) 3-Hydroxyanthranilate => 2-Amino-3-carboxymuconate semialdehyde. Reaction R02665. No gene is listed for this step.
(6) 2-Amino-3-carboxymuconate semialdehyde => Quinolinate. Quinolinate + H2O <=> 2-Amino-3-carboxymuconate semialdehyde (R04293). Non-enzymatic.
(7) Quinolinate => Nicotinate D-ribonucleotide. Reaction R03348 (nadC), as in step 3 of module M00115.
(8) Nicotinate D-ribonucleotide => Deamino-NAD+. Reaction R03005 (DEO27_026540), as in step 4 of module M00115.
(9) Deamino-NAD+ => NAD+. Reaction R00257 (DEO27_021965), as in step 5 of module M00115.

Pantothenate biosynthesis, valine/L-aspartate => pantothenate (module M00119, partly present)
(1) L-Valine <=> 3-Methyl-2-oxobutanoic acid. L-Valine + 2-Oxoglutarate <=> 3-Methyl-2-oxobutanoic acid + L-Glutamate (R01214, EC 2.6.1.42). Catalysed by branched-chain amino acid aminotransferase: DEO27_018235, DEO27_021745.
(2) 3-Methyl-2-oxobutanoic acid => 2-Dehydropantoate. 5,10-Methylenetetrahydrofolate + 3-Methyl-2-oxobutanoic acid + H2O <=> Tetrahydrofolate + 2-Dehydropantoate (R01226, EC 2.1.2.11). Catalysed by 3-methyl-2-oxobutanoate hydroxymethyltransferase: panB (DEO27_030415).
(3) 2-Dehydropantoate => (R)-Pantoate. Reaction R02472. No gene is listed for this step.
(4) New starting compound: L-Aspartate => beta-Alanine. L-Aspartate <=> beta-Alanine + CO2 (R00489, EC 4.1.1.11). Catalysed by aspartate 1-decarboxylase: DEO27_023005.
(5) (R)-Pantoate + beta-Alanine => Pantothenate. ATP + (R)-Pantoate + beta-Alanine <=> AMP + Diphosphate + Pantothenate (R02473, EC 6.3.2.1). Catalysed by pantoate--beta-alanine ligase: DEO27_023010.

Molybdenum cofactor biosynthesis, GTP => molybdenum cofactor (module M00880, partly present)
(1) GTP => (8S)-3',8-Cyclo-7,8-dihydroguanosine 5'-triphosphate. GTP + S-Adenosyl-L-methionine + Reduced acceptor <=> (8S)-3',8-Cyclo-7,8-dihydroguanosine 5'-triphosphate + 5'-Deoxyadenosine + L-Methionine + Acceptor (R09394, EC 4.1.99.22). Catalysed by GTP 3',8-cyclase: moaA (DEO27_005070).
(2) (8S)-3',8-Cyclo-7,8-dihydroguanosine 5'-triphosphate => Precursor Z. (8S)-3',8-Cyclo-7,8-dihydroguanosine 5'-triphosphate + H2O <=> Precursor Z + Diphosphate (R11372, EC 4.6.1.17). Catalysed by cyclic pyranopterin monophosphate synthase: moaC (DEO27_005080).
(3) Precursor Z => Molybdopterin. Precursor Z + 2 Thiocarboxy-[sulfur-carrier protein] <=> Molybdopterin + 2 Sulfur-carrier protein (R09395, EC 2.8.1.12). Catalysed by molybdopterin synthase catalytic subunit: DEO27_005095.
(4) Molybdopterin => Adenylated molybdopterin. Reaction R09726. No gene is listed for this step.
(5) Adenylated molybdopterin => Molybdoenzyme molybdenum cofactor. Adenylated molybdopterin + Molybdate <=> Molybdoenzyme molybdenum cofactor + AMP + H2O (R09735, EC 2.10.1.1). Catalysed by molybdopterin molybdotransferase: DEO27_005075.

C1-unit interconversion, prokaryotes (module M00140, partly present)
(1) Tetrahydrofolate => 5,10-Methylenetetrahydrofolate. 5,10-Methylenetetrahydrofolate + Glycine + H2O <=> Tetrahydrofolate + L-Serine (R00945, EC 2.1.2.1). Catalysed by glycine hydroxymethyltransferase: DEO27_020315.
(2) 5,10-Methylenetetrahydrofolate <=> 5,10-Methenyltetrahydrofolate. 5,10-Methylenetetrahydrofolate + NADP+ <=> 5,10-Methenyltetrahydrofolate + NADPH (R01220, EC 1.5.1.5). Catalysed by methylenetetrahydrofolate dehydrogenase (NADP+) / methenyltetrahydrofolate cyclohydrolase: DEO27_009540.
(3) 5,10-Methenyltetrahydrofolate <=> 10-Formyltetrahydrofolate. 5,10-Methenyltetrahydrofolate + H2O <=> 10-Formyltetrahydrofolate + H+ (R01655, EC 3.5.4.9). Catalysed by methylenetetrahydrofolate dehydrogenase (NADP+) / methenyltetrahydrofolate cyclohydrolase: DEO27_009540.
(4) 10-Formyltetrahydrofolate => Tetrahydrofolate. Reaction R00943. No gene is listed for this step.

Further reactions
- Uroporphyrinogen III => Precorrin 2. 2 S-Adenosyl-L-methionine + Uroporphyrinogen III <=> 2 S-Adenosyl-L-homocysteine + Precorrin 2 (R03194, EC 2.1.1.107). Catalysed by uroporphyrin-III C-methyltransferase: cobA (DEO27_010845), cobA (DEO27_012180).
- Demethylmenaquinol => Menaquinol. Demethylmenaquinol + S-Adenosyl-L-methionine <=> Menaquinol + S-Adenosyl-L-homocysteine (R09736, EC 2.1.1.163). Catalysed by demethylmenaquinone methyltransferase / 2-methoxy-6-polyprenyl-1,4-benzoquinol methylase: ubiE (DEO27_018465).
- 4-Hydroxybenzoate + all-trans-Polyprenyl diphosphate => 4-Hydroxy-3-polyprenylbenzoate. all-trans-Polyprenyl diphosphate + 4-Hydroxybenzoate <=> 4-Hydroxy-3-polyprenylbenzoate + Diphosphate (R05000, EC 2.5.1.39). Catalysed by 4-hydroxybenzoate polyprenyltransferase: DEO27_018495.
- 4-Hydroxy-3-polyprenylbenzoate => 2-Polyprenylphenol. 2-Polyprenylphenol + CO2 <=> 4-Hydroxy-3-polyprenylbenzoate (R04985, EC 4.1.1.98). Catalysed by 4-hydroxy-3-polyprenylbenzoate decarboxylase: DEO27_019225; flavin prenyltransferase: DEO27_010290.
- 2-Methoxy-6-all-trans-polyprenyl-1,4-benzoquinol => 5-Methoxy-2-methyl-3-(all-trans-polyprenyl)benzene-1,4-diol. S-Adenosyl-L-methionine + 2-Methoxy-6-all-trans-polyprenyl-1,4-benzoquinol <=> S-Adenosyl-L-homocysteine + 5-Methoxy-2-methyl-3-(all-trans-polyprenyl)benzene-1,4-diol (R09737, EC 2.1.1.201). Catalysed by demethylmenaquinone methyltransferase / 2-methoxy-6-polyprenyl-1,4-benzoquinol methylase: ubiE.
- Cob(II)yrinate a,c diamide => Adenosyl cobyrinate a,c diamide. 2 ATP + 2 Cob(II)yrinate a,c diamide + [Reduced NADPH---hemoprotein reductase] <=> 2 Triphosphate + 2 Adenosyl cobyrinate a,c diamide + [Oxidized NADPH---hemoprotein reductase] (R12184, EC 2.5.1.17). Catalysed by cob(I)alamin adenosyltransferase: DEO27_005485.
- Coproporphyrin III => Fe-coproporphyrin III. Fe-coproporphyrin III + 2 H+ <=> Coproporphyrin III + Fe2+ (R11329, EC 4.99.1.9). Catalysed by protoporphyrin/coproporphyrin ferrochelatase: DEO27_031180.
- D-Fructose 6-phosphate => D-Mannose 6-phosphate. D-Mannose 6-phosphate <=> D-Fructose 6-phosphate (R00772, EC 5.3.1.8). Catalysed by mannose-6-phosphate isomerase: DEO27_001805.
- UDP-glucose => UDP-glucuronate. UDP-glucose + H2O + 2 NAD+ <=> UDP-glucuronate + 2 NADH + 2 H+ (R00286, EC 1.1.1.22). Catalysed by UDPglucose 6-dehydrogenase: DEO27_012815.
- beta-D-Glucuronoside => D-Glucuronate. H2O + beta-D-Glucuronoside <=> D-Glucuronate + Alcohol (R01478, EC 3.2.1.31). Catalysed by beta-glucuronidase: DEO27_015335.
- L-Gulonate => L-Gulono-1,4-lactone. L-Gulono-1,4-lactone + H2O <=> L-Gulonate (R02933, EC 3.1.1.17). Catalysed by gluconolactonase: DEO27_012540.
- 2-Oxo-3-hydroxy-4-phosphobutanoate <=> O-Phospho-4-hydroxy-L-threonine. O-Phospho-4-hydroxy-L-threonine + 2-Oxoglutarate <=> 2-Oxo-3-hydroxy-4-phosphobutanoate + L-Glutamate (R05085, EC 2.6.1.52). Catalysed by phosphoserine aminotransferase: serC (DEO27_012665).
- 3-Amino-2-oxopropyl phosphate => Pyridoxine phosphate. 3-Amino-2-oxopropyl phosphate + 1-Deoxy-D-xylulose 5-phosphate <=> Pyridoxine phosphate + Orthophosphate + 2 H2O (R05838, EC 2.6.99.2). Catalysed by pyridoxine 5-phosphate synthase: DEO27_001030.
- Pyridoxine phosphate => Pyridoxal phosphate. Pyridoxine phosphate + Oxygen <=> Hydrogen peroxide + Pyridoxal phosphate (R00278, EC 1.4.3.5). Catalysed by pyridoxamine 5'-phosphate oxidase: pdxH (DEO27_006890).
- Thiamin monophosphate => Thiamine. Thiamin monophosphate + H2O <=> Thiamine + Orthophosphate (R02135, EC 3.1.3.1). Catalysed by alkaline phosphatase: DEO27_013190.
- Phosphoenolpyruvate => (2R)-O-Phospho-3-sulfolactate. (2R)-O-Phospho-3-sulfolactate <=> Sulfite + Phosphoenolpyruvate (R07476, EC 4.4.1.19). Catalysed by phosphosulfolactate synthase: DEO27_026680.
- (2R)-O-Phospho-3-sulfolactate => (2R)-3-Sulfolactate. (2R)-O-Phospho-3-sulfolactate + H2O <=> (2R)-3-Sulfolactate + Orthophosphate (R05789, EC 3.1.3.71). Catalysed by 2-phosphosulfolactate phosphatase: DEO27_025895.
- 3-Aminopropanal => beta-Alanine. 3-Aminopropanal + NAD+ + H2O <=> beta-Alanine + NADH + H+ (R00904, EC 1.2.1.3). Catalysed by aldehyde dehydrogenase (NAD+): DEO27_017195.
- 8-Amino-7-(carboxyamino)nonanoate => Dethiobiotin. 8-Amino-7-(carboxyamino)nonanoate + ATP <=> Dethiobiotin + ADP + Orthophosphate (R12934, EC 6.3.3.3). Catalysed by dethiobiotin synthetase: bioD.
- Chorismate => 4-Amino-4-deoxychorismate. Chorismate + L-Glutamine <=> 4-Amino-4-deoxychorismate + L-Glutamate (R01716, EC 2.6.1.85). Catalysed by para-aminobenzoate synthetase component I: DEO27_018170.
- Phylloquinone => Phylloquinol. Phylloquinone + NADH + H+ <=> Phylloquinol + NAD+ (R03816, EC 1.6.5.2). Catalysed by NAD(P)H dehydrogenase (quinone): DEO27_021725; NAD(P)H dehydrogenase (quinone): DEO27_024475.
- Heme => Heme O. Heme + H2O + trans,trans-Farnesyl diphosphate <=> Heme O + Diphosphate (R07411, EC 2.5.1.141). Catalysed by heme o synthase: cyoE (DEO27_029555).
- Heme O => Heme A. Heme O + H2O + 2 Acceptor <=> Heme A + 2 Reduced acceptor (R07412, EC 1.17.99.9). Catalysed by heme a synthase: DEO27_029550.
- GTP => 7,8-Dihydroneopterin 3'-triphosphate. GTP + H2O <=> 7,8-Dihydroneopterin 3'-triphosphate + Formate (R00424, EC 3.5.4.16). Catalysed by GTP cyclohydrolase IA: folE.
- 7,8-Dihydroneopterin 3'-triphosphate => 6-Pyruvoyltetrahydropterin. 7,8-Dihydroneopterin 3'-triphosphate <=> 6-Pyruvoyltetrahydropterin + Triphosphate (R04286, EC 4.2.3.12). Catalysed by 6-pyruvoyltetrahydropterin/6-carboxytetrahydropterin synthase: queD (DEO27_012030), DEO27_015930, DEO27_028785.
- 4-Methyl-5-(2-phosphooxyethyl)thiazole + 4-Amino-5-hydroxymethyl-2-methylpyrimidine diphosphate => Thiamin monophosphate. 4-Amino-5-hydroxymethyl-2-methylpyrimidine diphosphate + 4-Methyl-5-(2-phosphooxyethyl)thiazole <=> Diphosphate + Thiamin monophosphate (R03223, EC 2.5.1.3). Catalysed by thiamine-phosphate pyrophosphorylase: DEO27_011465, DEO27_011470, DEO27_023775.
- Menaquinone => Menaquinol. Menaquinone + H+ + NADH <=> Menaquinol + NAD+ (R02964, EC 1.6.5.2). Catalysed by NAD(P)H dehydrogenase (quinone): DEO27_021725; NAD(P)H dehydrogenase (quinone): DEO27_024475.
- NAD+ => NADP+. ATP + NAD+ <=> ADP + NADP+ (R00104, EC 2.7.1.23). Catalysed by NAD+ kinase: DEO27_018430.
- Dihydrofolate <=> Folate. Dihydrofolate + NAD+ <=> Folate + NADH + H+ (R02235, EC 1.5.1.3). Catalysed by dihydrofolate reductase: DEO27_005230.
- Folate => Tetrahydrofolate. Tetrahydrofolate + 2 NAD+ <=> Folate + 2 NADH + 2 H+ (R00937, EC 1.5.1.3). Catalysed by dihydrofolate reductase: DEO27_005230.
- Tetrahydrofolate <=> THF-L-glutamate. ATP + Tetrahydrofolate + L-Glutamate <=> ADP + Orthophosphate + THF-L-glutamate (R00942, EC 6.3.2.17). Catalysed by dihydrofolate synthase / folylpolyglutamate synthase: DEO27_016755.
- Folate => Tetrahydrofolate. Tetrahydrofolate + 2 NADP+ <=> Folate + 2 NADPH + 2 H+ (R00940, EC 1.5.1.3). Catalysed by dihydrofolate reductase: DEO27_005230.
- Dihydrofolate <=> Folate. Dihydrofolate + NADP+ <=> Folate + NADPH + H+ (R02236, EC 1.5.1.3). Catalysed by dihydrofolate reductase: DEO27_005230.
- UDP-glucuronate <=> UDP-D-galacturonate (R01385, EC 5.1.3.6). Catalysed by UDP-glucuronate 4-epimerase: DEO27_013350.
- 4-Amino-5-hydroxymethyl-2-methylpyrimidine => 4-Amino-2-methyl-5-(phosphooxymethyl)pyrimidine. ATP + 4-Amino-5-hydroxymethyl-2-methylpyrimidine <=> ADP + 4-Amino-2-methyl-5-(phosphooxymethyl)pyrimidine (R03471, EC 2.7.1.49). Catalysed by hydroxymethylpyrimidine/phosphomethylpyrimidine kinase: thiD.
- Enzyme N6-(dihydrolipoyl)lysine <=> Enzyme N6-(lipoyl)lysine. Enzyme N6-(dihydrolipoyl)lysine + NAD+ <=> Enzyme N6-(lipoyl)lysine + NADH + H+ (R07618, EC 1.8.1.4). Catalysed by dihydrolipoyl dehydrogenase: lpdA (DEO27_004100), lpdA (DEO27_023130).
- Pyridoxal <=> Pyridoxal phosphate. ATP + Pyridoxal <=> ADP + Pyridoxal phosphate (R00174, EC 2.7.1.35). Catalysed by pyridoxine kinase: DEO27_002710.
- L-Methionine => S-Adenosyl-L-methionine. Orthophosphate + Diphosphate + S-Adenosyl-L-methionine <=> ATP + L-Methionine + H2O (R00177, EC 2.5.1.6). Catalysed by S-adenosylmethionine synthetase: DEO27_001500.
- Cob(I)alamin => Cobamide coenzyme. ATP + Cob(I)alamin <=> Triphosphate + Cobamide coenzyme (R01492, EC 2.5.1.17). Catalysed by cob(I)alamin adenosyltransferase: DEO27_005485.
- Pyridoxine <=> Pyridoxine phosphate. ATP + Pyridoxine <=> ADP + Pyridoxine phosphate (R01909, EC 2.7.1.35). Catalysed by pyridoxine kinase: DEO27_002710.
- 3-(4-Hydroxyphenyl)pyruvate => Homogentisate. 3-(4-Hydroxyphenyl)pyruvate + Oxygen <=> Homogentisate + CO2 (R02521, EC 1.13.11.27). Catalysed by 4-hydroxyphenylpyruvate dioxygenase: hppD (DEO27_001850).
- L-Cysteine => [Enzyme]-S-sulfanylcysteine. [Enzyme]-cysteine + L-Cysteine <=> [Enzyme]-S-sulfanylcysteine + L-Alanine (R07460, EC 2.8.1.7). Catalysed by cysteine desulfurase: DEO27_006760, DEO27_007420.
- Retinol <=> Retinal. Retinol + NADP+ <=> Retinal + NADPH + H+ (R08379, EC 1.1.1.300). Catalysed by retinol dehydrogenase 12: DEO27_007240.
- 7,8-Dihydrobiopterin => Tetrahydrobiopterin. Tetrahydrobiopterin + NADP+ <=> 7,8-Dihydrobiopterin + NADPH + H+ (R11765, EC 1.5.1.3). Catalysed by dihydrofolate reductase: DEO27_005230.
- THF-polyglutamate <=> THF-polyglutamate. ATP + THF-polyglutamate(n) + L-Glutamate <=> ADP + Orthophosphate + THF-polyglutamate(n+1) (R04241, EC 6.3.2.17). Catalysed by dihydrofolate synthase / folylpolyglutamate synthase: DEO27_016755.

Modules complete in this genome
- Tetrahydrofolate biosynthesis, GTP => THF (M00126)
- Adenine ribonucleotide biosynthesis, IMP => ADP,ATP (M00049)
- Pyrimidine ribonucleotide biosynthesis, UMP => UDP/UTP,CDP/CTP (M00052)
- NAD biosynthesis, aspartate => quinolinate => NAD (M00115)
- Coenzyme A biosynthesis, pantothenate => CoA (M00120)
- Heme biosynthesis, plants and bacteria, glutamate => heme (M00121)
- Biotin biosynthesis, pimeloyl-ACP/CoA => biotin (M00123)
- Lipoic acid biosynthesis, plants and bacteria, octanoyl-ACP => dihydrolipoyl-E2/H (M00881)
- Menaquinone biosynthesis, futalosine pathway (M00930)
